Organism: Bos taurus
Category: Metabolite Pathway / Metabolic
Propagated by homology from SMP0034118

Description
A triglyceride (TG, triacylglycerol, TAG, or triacylglyceride) is an ester derived from glycerol and three fatty acids. Triglycerides are the main constituents of body fat in humans and other animals, as well as vegetable fat. They are also present in the blood to enable the bidirectional transference of adipose fat and blood glucose from the liver, and are a major component of human skin oils (Wikipedia). De novo biosynthesis of triglycerides is also known as the phosphatidic acid pathway, and it is mainly associated with the liver and adipose tissue. All membrane-localized enzymes are coloured dark green in the image. First, dihydroxyacetone phosphate (or glycerone phosphate) from glycolysis is used by the cytosolic enzyme glycerol-3-phosphate dehydrogenase [NAD(+)] to synthesize sn-glycerol 3-phosphate. Second, the mitochondrial outer membrane enzyme glycerol-3-phosphate acyltransferase esterifies an acyl-group to the sn-1 position of sn-glycerol 3-phosphate to form 1-acyl-sn-glycerol 3-phosphate (lysophosphatidic acid or LPA). The next three steps are localized to the endoplasmic reticulum membrane. The enzyme 1-acyl-sn-glycerol-3-phosphate acyltransferase converts LPA into phosphatidic acid (1,2-diacyl-sn-glycerol 3-phosphate) by esterifying an acyl-group to the sn-2 position of the glycerol backbone. Next, magnesium-dependent phosphatidate phosphatase catalyzes the conversion of phosphatidic acid into diacylglycerol. Last, the enzyme diacylglycerol O-acyltransferase synthesizes triacylglycerol from diacylglycerol and a fatty acyl-CoA.

Proteins
Glycerol-3-phosphate dehydrogenase [NAD(+)], cytoplasmic (GPD1, Q5EA88); Dihydroxyacetone phosphate acyltransferase (GNPAT, A4IF87); Lipin 1 (LPIN1, E1BPE8); Diacylglycerol O-acyltransferase 1 (DGAT1, Q8MK44); 1-acyl-sn-glycerol-3-phosphate acyltransferase alpha (AGPAT1, Q95JH2)

Metabolites
Coenzyme A; DG(20:0/i-13:0/0:0); Dihydroxyacetone phosphate; Eicosanoyl-CoA; Glycerol 3-phosphate; Hydrogen Ion; Isotetradecanoyl-CoA; Isotridecanoyl-CoA; LPA(20:0/0:0); NAD; NADH; PA(20:0/i-13:0); Phosphate; TG(20:0/i-13:0/i-14:0); Water

Reactions and transport
1. NADH + Dihydroxyacetone phosphate + Hydrogen Ion => NAD + Glycerol 3-phosphate; enzyme: Glycerol-3-phosphate dehydrogenase [NAD(+)], cytoplasmic (GPD1)
2. Eicosanoyl-CoA + Glycerol 3-phosphate => Coenzyme A + LPA(20:0/0:0); enzyme: Dihydroxyacetone phosphate acyltransferase (GNPAT)
3. Transport: LPA(20:0/0:0) [Mitochondrial Outer Membrane] => LPA(20:0/0:0) [Endoplasmic Reticulum Membrane]
4. LPA(20:0/0:0) + Isotridecanoyl-CoA => Coenzyme A + PA(20:0/i-13:0); enzyme: 1-acyl-sn-glycerol-3-phosphate acyltransferase alpha (AGPAT1)
5. Water + PA(20:0/i-13:0) => DG(20:0/i-13:0/0:0) + Phosphate; enzyme: Lipin 1 (LPIN1)
6. DG(20:0/i-13:0/0:0) + Isotetradecanoyl-CoA => Coenzyme A + TG(20:0/i-13:0/i-14:0); enzyme: Diacylglycerol O-acyltransferase 1 (DGAT1)

Linked pathways
Glycolysis via Dihydroxyacetone phosphate

References
PMID 8944226, PMID 16305752, PMID 11860120, PMID 19393038, PMID 11827942, PMID 12077321

Pathway: De Novo Triacylglycerol Biosynthesis TG(20:0/i-13:0/i-14:0) (SMP0109371, PW110414)